# Cardiolipin Biosynthesis CL(i-12:0/i-22:0/i-24:0/i-13:0) (SMP0054605, PW055513)

Organism: Homo sapiens
Category: Disease

## Summary
Cardiolipin (CL) is an important component of the inner mitochondrial membrane where it constitutes about 20% of the total lipid composition. It is essential for the optimal function of numerous enzymes that are involved in mitochondrial energy metabolism. (Wikipedia) Cardiolipin biosynthesis occurs mainly in the mitochondria, but there also exists an alternative synthesis route for CDP-diacylglycerol that takes place in the endoplasmic reticulum. This second route may supplement this pathway. All membrane-localized enzymes are coloured dark green in the image. First, dihydroxyacetone phosphate (or glycerone phosphate) from glycolysis is used by the cytosolic enzyme glycerol-3-phosphate dehydrogenase [NAD(+)] to synthesize sn-glycerol 3-phosphate. Second, the mitochondrial outer membrane enzyme glycerol-3-phosphate acyltransferase esterifies an acyl-group to the sn-1 position of sn-glycerol 3-phosphate to form 1-acyl-sn-glycerol 3-phosphate (lysophosphatidic acid or LPA). Third, the enzyme 1-acyl-sn-glycerol-3-phosphate acyltransferase converts LPA into phosphatidic acid (PA or 1,2-diacyl-sn-glycerol 3-phosphate) by esterifying an acyl-group to the sn-2 position of the glycerol backbone. PA is then transferred to the inner mitochondrial membrane to continue cardiolipin synthesis. Fourth, magnesium-dependent phosphatidate cytidylyltransferase catalyzes the conversion of PA into CDP-diacylglycerol. Fifth, CDP-diacylglycerol--glycerol-3-phosphate 3-phosphatidyltransferase synthesizes phosphatidylglycerophosphate (PGP). Sixth, phosphatidylglycerophosphatase and protein-tyrosine phosphatase dephosphorylates PGP to form phosphatidylglycerol (PG). Last, cardiolipin synthase catalyzes the synthesis of cardiolipin by transferring a phosphatidyl group from a second CDP-diacylglycerol to PG. It requires a divalent metal cation cofactor. Newly synthesized cardiolipins undergo remodeling, a process carried out by the enzyme tafazzin. A mutated tafazzin gene disrupts this post-synthetic remodeling and causes Barth syndrome (BTHS), an X-linked human disease (PMID: 16973164). BTHS patients seem to lack acyl specificity and consequently, many potential cardiolipin species can exist (PMID: 16226238).

## Proteins
Phosphatidate cytidylyltransferase 2 (CDS2, O95674); Cardiolipin synthase (CRLS1, Q9UJA2); CDP-diacylglycerol--glycerol-3-phosphate 3-phosphatidyltransferase, mitochondrial (PGS1, Q32NB8); Glycerol-3-phosphate acyltransferase 1, mitochondrial (GPAM, Q9HCL2); Glycerol-3-phosphate dehydrogenase [NAD(+)], cytoplasmic (GPD1, P21695); Phosphatidylglycerophosphatase and protein-tyrosine phosphatase 1 (PTPMT1, Q8WUK0); 1-acyl-sn-glycerol-3-phosphate acyltransferase epsilon (AGPAT5, Q9NUQ2)

## Metabolites
CDP-DG(i-12:0/i-22:0); CDP-DG(i-24:0/i-13:0); CL(i-12:0/i-22:0/i-24:0/i-13:0); Coenzyme A; Cytidine monophosphate; Cytidine triphosphate; Dihydroxyacetone phosphate; Glycerol 3-phosphate; Hydrogen Ion; Isodocosanoyl-CoA; Isododecanoyl-CoA; LPA(i-12:0/0:0); NAD; NADH; PA(i-12:0/i-22:0); PG(i-12:0/i-22:0); PGP(i-12:0/i-22:0); Phosphate; Pyrophosphate; Water

## Reactions and transport
1. NADH + Dihydroxyacetone phosphate + Hydrogen Ion => NAD + Glycerol 3-phosphate; catalysed by Glycerol-3-phosphate dehydrogenase [NAD(+)], cytoplasmic (GPD1)
2. Isododecanoyl-CoA + Glycerol 3-phosphate => Coenzyme A + LPA(i-12:0/0:0); catalysed by Glycerol-3-phosphate acyltransferase 1, mitochondrial (GPAM)
3. LPA(i-12:0/0:0) + Isodocosanoyl-CoA => Coenzyme A + PA(i-12:0/i-22:0); catalysed by 1-acyl-sn-glycerol-3-phosphate acyltransferase epsilon (AGPAT5)
4. PA(i-12:0/i-22:0) + Cytidine triphosphate => CDP-DG(i-12:0/i-22:0) + Pyrophosphate; catalysed by Phosphatidate cytidylyltransferase 2 (CDS2); EC 2.7.7.41
5. CDP-DG(i-12:0/i-22:0) + Glycerol 3-phosphate => Cytidine monophosphate + PGP(i-12:0/i-22:0); catalysed by CDP-diacylglycerol--glycerol-3-phosphate 3-phosphatidyltransferase, mitochondrial (PGS1); EC 2.7.8.5
6. Water + PGP(i-12:0/i-22:0) => PG(i-12:0/i-22:0) + Phosphate; catalysed by Phosphatidylglycerophosphatase and protein-tyrosine phosphatase 1 (PTPMT1)
7. PG(i-12:0/i-22:0) + CDP-DG(i-24:0/i-13:0) => Cytidine monophosphate + CL(i-12:0/i-22:0/i-24:0/i-13:0); catalysed by Cardiolipin synthase (CRLS1)

## Linked pathways
Glycolysis via Dihydroxyacetone phosphate

## References
PMID 16678169, PMID 21173190, PMID 22409430, PMID 18238778, PMID 16460752, PMID 24549054, PMID 7772607, PMID 14702039, PMID 17974005